Flagellar assembly - Agrobacterium vitis VAR03-1
KEGG pathway avf02040
Organism: Agrobacterium vitis VAR03-1 (Prokaryotes > Bacteria > Alphaproteobacteria > Agrobacterium)
Derived from the reference map by orthology, which does not show that the pathway is active here.
Only part of this genome's gene assignments is listed here.
Class: Cellular Processes > Cell motility

## Genes
* flgA (RvVAR031_09090): flagellar basal body P-ring formation protein FlgA [K02386]
* flgB (RvVAR031_09050): flagellar basal-body rod protein FlgB [K02387]
* flgC_1 (RvVAR031_09060): flagellar basal-body rod protein FlgC [K02388]
* flgD (RvVAR031_09320): flagellar basal-body rod modification protein FlgD [K02389]
* flgF (RvVAR031_09020): flagellar basal-body rod protein FlgF [K02391]
* flgG (RvVAR031_09080): flagellar basal-body rod protein FlgG [K02392]
* flgH (RvVAR031_09120): flagellar L-ring protein FlgH [K02393]
* flgI (RvVAR031_09100): flagellar P-ring protein FlgI [K02394]
* flgK (RvVAR031_09280): flagellar hook-associated protein 1 [K02396]
* flgL (RvVAR031_09290): flagellar hook-associated protein 3 FlgL [K02397]
* flhA (RvVAR031_09340): flagellar biosynthesis protein FlhA [K02400]
* flhB (RvVAR031_08960): flagellar biosynthesis protein FlhB [K02401]
* fliE (RvVAR031_09070): flagellar hook-basal body complex protein FliE [K02408]
* fliF (RvVAR031_01070): flagellar M-ring protein FliF [K02409]
* fliG (RvVAR031_08980): flagellar motor switch protein FliG [K02410]
* fliI (RvVAR031_09030): flagellum-specific ATP synthase [K02412; EC 7.4.2.8]
* fliL (RvVAR031_09130): flagellar protein FliL [K02415]
* fliM (RvVAR031_09000): flagellar motor switch protein FliM [K02416]
* fliN (RvVAR031_08990): flagellar motor switch protein FliN [K02417]
* fliP (RvVAR031_09140): flagellar biosynthesis protein FliP [K02419]
* fliQ (RvVAR031_09330): flagellar biosynthesis protein FliQ [K02420]
* motA (RvVAR031_09010): motility protein A [K02556]
* motB (RvVAR031_09220): flagellar motor protein MotB [K02557]
* rpoD (RvVAR031_25130): RNA polymerase primary sigma factor [K03086]
* rpoN (RvVAR031_07010): RNA polymerase sigma-54 factor [K03092]
